One subsystem of Lactobacillus zymae strain ACA-DC 3411 (Tjmoutinho/Lactobacillus), a genome-scale metabolic model of Levilactobacillus zymae: 11 reactions and 13 genes.
The model file names no subsystems; reactions are grouped by the subsystem or pathway that their identifiers have in BiGG, VMH, KEGG or MetaCyc, so a group may be only a fragment of its pathway.

1. Succinate-semialdehyde:NADP+ oxidoreductase, EC 1.2.1.16, 1.2.1.79
   H2O + NADP + 4-Oxobutanoate -> NADPH + Succinate + 2 H+  (cytosol)
   Genes: 267363_._3_._peg_._1823 or 267363_._3_._peg_._311

2. N-Acetyl-L-aspartate amidohydrolase, EC 3.5.1.15
   H2O + N-Acetyl-L-aspartate <-> Acetate + L-Aspartate  (cytosol)
   Genes: 267363_._3_._peg_._203

3. L-aspartate:L-glutamine amido-ligase (AMP-forming), EC 6.3.5.4
   H2O + ATP + L-Aspartate + L-Glutamine -> PPi + AMP + L-Glutamate + 2 H+ + L-Asparagine  (cytosol)
   Genes: 267363_._3_._peg_._1930 or 267363_._3_._peg_._938

4. L-Glutamate:ammonia ligase (ADP-forming), EC 6.3.1.2
   ATP + NH3 + L-Glutamate -> ADP + Phosphate + L-Glutamine + H+  (cytosol)
   Genes: 267363_._3_._peg_._1474

5. L-Aspartate:2-oxoglutarate aminotransferase, EC 2.6.1.1
   2-Oxoglutarate + L-Aspartate <-> L-Glutamate + Oxaloacetate  (cytosol)
   Genes: 267363_._3_._peg_._1393 or 267363_._3_._peg_._1695

6. L-Asparagine amidohydrolase, EC 3.5.1.1, 3.5.1.38
   H2O + L-Asparagine -> NH3 + L-Aspartate  (cytosol)
   Genes: 267363_._3_._peg_._1903

7. L-Aspartate:ammonia ligase (AMP-forming), EC 6.3.1.1, 6.3.5.4
   ATP + NH3 + L-Aspartate -> PPi + AMP + 2 H+ + L-Asparagine  (cytosol)
   Genes: 267363_._3_._peg_._2574

8. L-Citrulline:L-aspartate ligase (AMP-forming), EC 6.3.4.5
   ATP + L-Aspartate + Citrulline <-> PPi + AMP + 2 H+ + L-Argininosuccinate  (cytosol)
   Genes: 267363_._3_._peg_._1059

9. 2-(Nomega-L-arginino)succinate arginine-lyase (fumarate-forming), EC 4.3.2.1
   L-Argininosuccinate <-> L-Arginine + Fumarate  (cytosol)
   Genes: 267363_._3_._peg_._1060

10. Succinate-semialdehyde:NAD+ oxidoreductase, EC 1.2.1.16, 1.2.1.24
   H2O + NAD + 4-Oxobutanoate -> NADH + Succinate + 2 H+  (cytosol)
   Genes: 267363_._3_._peg_._1823 or 267363_._3_._peg_._311

11. Carbon-dioxide:ammonia ligase (ADP-forming,carbamate-phosphorylating), EC 6.3.4.16, 6.3.4.16-
   H2O + 2 ATP + CO2 + NH3 <-> 2 ADP + Phosphate + 3 H+ + Carbamoylphosphate  (cytosol)
   Genes: 267363_._3_._peg_._520

Subsystem: Alanine, aspartate and glutamate metabolism